Shewanella_sp_S8_bc8_testmultiplegenomes (TheMEMOLab/SalmonMicrobialGenomeAtlas_SMGA): Aminosugar metabolism
Organism: Shewanella sp. S8
9 reactions and 16 genes.

reaction | equation | compartment | EC | gene rule | PMID
ACNAMS: N-acetylneuraminate synthase | N-acetyl-D-mannosamine + H2O + Phosphoenolpyruvate → N-acetylneuraminate + phosphate | cytosol | - | Shewanella_sp._S8_bc8__testmultiplegenomes.RAST.CDS.2396 or Shewanella_sp._S8_bc8__testmultiplegenomes.RAST.CDS.2395 | -
AGDC: N-Acetylglucosamine-6-Phosphate Deacetylase | N-acetyl-D-glucosamine 6-phosphate(2-) + H2O → Acetate + D-Glucosamine 6-phosphate | cytosol | 3.5.1.25 | Shewanella_sp._S8_bc8__testmultiplegenomes.RAST.CDS.4181 | -
G6PDA: Glucosamine-6-Phosphate Deaminase | D-Glucosamine 6-phosphate + H2O → D-Fructose 6-phosphate + Ammonium | cytosol | 3.5.99.6 | Shewanella_sp._S8_bc8__testmultiplegenomes.RAST.CDS.4182 | -
GF6PTA: Glutamine-Fructose-6-Phosphate Transaminase | D-Fructose 6-phosphate + L-glutamine → D-Glucosamine 6-phosphate + L-glutamate | cytosol | 2.6.1.16 | Shewanella_sp._S8_bc8__testmultiplegenomes.RAST.CDS.855 | -
AGDC2: N-acetylgalactosamine-6-phosphate amidohydrolase | N-Acetyl-D-galactosamine 6-phosphate + H2O → Acetate + D-galactosamine-6-phosphate | cytosol | - | Shewanella_sp._S8_bc8__testmultiplegenomes.RAST.CDS.4181 | -
AHEXASE3: Hexosaminidase | N,N-diacetylchitobiose + H2O ⇌ 2 N-acetyl-D-glucosamine | cytosol | 3.2.1.52 | Shewanella_sp._S8_bc8__testmultiplegenomes.RAST.CDS.4184 or Shewanella_sp._S8_bc8__testmultiplegenomes.RAST.CDS.3932 or Shewanella_sp._S8_bc8__testmultiplegenomes.RAST.CDS.2936 | -
UAGDP: UDP-N-Acetylglucosamine Diphosphorylase | N-Acetyl-D-glucosamine 1-phosphate + H+ + UTP → Diphosphate + UDP-N-acetyl-alpha-D-glucosamine(2-) | cytosol | 2.7.7.23 | (Shewanella_sp._S8_bc8__testmultiplegenomes.RAST.CDS.743 or Shewanella_sp._S8_bc8__testmultiplegenomes.RAST.CDS.744 or Shewanella_sp._S8_bc8__testmultiplegenomes.RAST.CDS.852) and (Shewanella_sp._S8_bc8__testmultiplegenomes.RAST.CDS.743 or Shewanella_sp._S8_bc8__testmultiplegenomes.RAST.CDS.744 or Shewanella_sp._S8_bc8__testmultiplegenomes.RAST.CDS.852) | -
UAGAAT: UDP-N-acetylglucosamine acyltransferase | (R)-3-Hydroxytetradecanoyl-[acyl-carrier protein] + UDP-N-acetyl-alpha-D-glucosamine(2-) ⇌ acyl carrier protein + UDP-3-O-(3-hydroxytetradecanoyl)-N-acetylglucosamine | cytosol | 2.3.1.129 | Shewanella_sp._S8_bc8__testmultiplegenomes.RAST.CDS.3864 or (Shewanella_sp._S8_bc8__testmultiplegenomes.RAST.CDS.461 or Shewanella_sp._S8_bc8__testmultiplegenomes.RAST.CDS.3617 or Shewanella_sp._S8_bc8__testmultiplegenomes.RAST.CDS.462) | -
UAGCVT_r: UDP-N-acetylglucosamine 1-carboxyvinyltransferase (EC 2.5.1.7) | Phosphoenolpyruvate + UDP-N-acetyl-alpha-D-glucosamine(2-) ⇌ phosphate + UDP-N-acetyl-3-O-(1-carboxyvinyl)-D-glucosamine | cytosol | 2.5.1.7 | Shewanella_sp._S8_bc8__testmultiplegenomes.RAST.CDS.150 | -

Genes: Shewanella_sp._S8_bc8__testmultiplegenomes.RAST.CDS.2396, Shewanella_sp._S8_bc8__testmultiplegenomes.RAST.CDS.2395, Shewanella_sp._S8_bc8__testmultiplegenomes.RAST.CDS.4181, Shewanella_sp._S8_bc8__testmultiplegenomes.RAST.CDS.4184, Shewanella_sp._S8_bc8__testmultiplegenomes.RAST.CDS.3932, Shewanella_sp._S8_bc8__testmultiplegenomes.RAST.CDS.2936, Shewanella_sp._S8_bc8__testmultiplegenomes.RAST.CDS.4182, Shewanella_sp._S8_bc8__testmultiplegenomes.RAST.CDS.855, Shewanella_sp._S8_bc8__testmultiplegenomes.RAST.CDS.3864, Shewanella_sp._S8_bc8__testmultiplegenomes.RAST.CDS.461, Shewanella_sp._S8_bc8__testmultiplegenomes.RAST.CDS.3617, Shewanella_sp._S8_bc8__testmultiplegenomes.RAST.CDS.462, Shewanella_sp._S8_bc8__testmultiplegenomes.RAST.CDS.150, Shewanella_sp._S8_bc8__testmultiplegenomes.RAST.CDS.743, Shewanella_sp._S8_bc8__testmultiplegenomes.RAST.CDS.744, Shewanella_sp._S8_bc8__testmultiplegenomes.RAST.CDS.852